KBase model GCF_000196175.1, a genome-scale metabolic model of Bdellovibrio bacteriovorus HD100: subsystems with one or two reactions
The model file names no subsystems; reactions are grouped by the subsystem or pathway that their identifiers have in BiGG, VMH, KEGG or MetaCyc, so a group may be only a fragment of its pathway.

Benzoate degradation
- NADP + (S)-3-Hydroxybutyryl-CoA <=> NADPH + H+ + Acetoacetyl-CoA in the cytosol. (S)-3-Hydroxybutanoyl-CoA:NADP+ oxidoreductase (EC 1.1.1.157), encoded by BD_RS08425.

Starch and sucrose metabolism
- H2O + Maltose => 2 D-Glucose in the cytosol. maltose glucohydrolase (EC 3.2.1.20), encoded by BD_RS10420 or BD_RS05595.

Alternate Carbon Metabolism
- H2O + LACT <=> D-Glucose + Galactose in the cytosol. Lactose galactohydrolase (EC 3.2.1.108, 3.2.1.23), encoded by BD_RS15500.

(aminomethyl)phosphonate degradation
- H2O + PPi => 2 Phosphate + H+ in the cytosol. diphosphate phosphohydrolase (EC 3.6.1.1), encoded by BD_RS02600.

Methionine Metabolism
- L-Serine + Homocysteine <=> H2O + Cystathionine in the cytosol. L-Serine hydro-lyase (adding homocysteine) (EC 4.2.1.22), encoded by BD_RS17365.

Cysteine Metabolism
- H2S2O3 + O-Acetyl-L-serine + trdrd => Acetate + H+ + Sulfite + L-Cysteine + trdox in the cytosol. O3-acetyl-L-serine:thiosulfate 2-amino-2-carboxyethyltransferase (reducing, L-cysteine-forming) (EC 2.5.1.47, 2.5.1.49), encoded by BD_RS07955 and cysK [BD_RS07790].

Transport, Vacuolar
- H2O [cytosol] => H2O [extracellular space]. H2Ot5, no gene assigned.

Inositol phosphate metabolism
- H2O + Inositol 1-phosphate => Phosphate + L-Inositol in the cytosol. 1D-myo-Inositol 1-phosphate phosphohydrolase (EC 3.1.3.25), encoded by BD_RS15265.
- H2O + Inositol 4-phosphate => Phosphate + L-Inositol in the cytosol. 1D-myo-Inositol 4-phosphate phosphohydrolase (EC 3.1.3.25), encoded by BD_RS15265.

Purine and Pyrimidine Biosynthesis
- S-Dihydroorotate + Menaquinone 8 => Orotate + Menaquinol 8 in the cytosol. dihydroorotic acid (menaquinone-8) (EC 1.3.3.1), encoded by BD_RS03285.

Cyanoamino acid metabolism
- L-Glutamate + L-3-Cyanoalanine <=> H2O + gamma-Glutamyl-beta-cyanoalanine in the cytosol. (5-Glutamyl)-peptide:amino-acid 5-glutamyltransferase (EC 2.3.2.2), encoded by ggt [BD_RS15905].

Teichoic acid biosynthesis
- Isopentenyldiphosphate + all-trans-Hexaprenyl diphosphate => PPi + H+ + all-trans-Heptaprenyl diphosphate in the cytosol. trans-hexaprenyltranstransferase (EC 2.5.1.-, 2.5.1.30), encoded by BD_RS02540.

Carbon fixation in photosynthetic organisms
- Sedoheptulose 1,7-bisphosphate <=> Glycerone-phosphate + D-Erythrose4-phosphate in the cytosol. Sedoheptulose 1,7-bisphosphate D-glyceraldehyde-3-phosphate-lyase (EC 4.1.2.-, 4.1.2.13), encoded by BD_RS10700.
- D-fructose-6-phosphate + Glyceraldehyde3-phosphate <=> D-Xylulose5-phosphate + D-Erythrose4-phosphate in the cytosol. D-Fructose 6-phosphate:D-glyceraldehyde-3-phosphate glycolaldehyde transferase (EC 2.2.1.1), encoded by BD_RS15890.

Peptidoglycan Metabolism
- ATP + NH3 + Undecaprenyl-diphospho-N-acetylmuramoyl-(N-acetylglucosamine)-L-alanyl-D-glutamyl-L-lysyl-D-alanyl-D-alanine => ADP + Phosphate + H+ + Undecaprenyl-diphospho-N-acetylmuramoyl-(N-acetylglucosamine)-L-alanyl-D-glutaminyl-L-lysyl-D-alanyl-D-alanine in the cytosol. Undecaprenyl-diphospho-N-acetylmuramoyl-(N-acetylglucosamine)- (EC 6.3.1.2), encoded by glnA [BD_RS01235].

Aminobenzoate degradation
- H2O + Benzamide => NH3 + Benzoate in the cytosol. Acylamide aminohydrolase (EC 3.5.1.4), encoded by BD_RS04360.

Pentose and glucuronate interconversions
- UTP + Glucose-1-phosphate <=> PPi + UDP-glucose in the cytosol. UTP:alpha-D-glucose-1-phosphate uridylyltransferase (EC 2.7.7.9), encoded by galU [BD_RS17255].

Galactose metabolism
- ATP + D-Tagatose 6-phosphate <=> ADP + H+ + D-Tagatose 1,6-biphosphate in the cytosol. ATP:D-tagatose-6-phosphate 1-phosphotransferase (EC 2.7.1.11, 2.7.1.144, 2.7.1.56), encoded by pfkA [BD_RS15470].

Lipoic acid metabolism
- ATP + Lipoate <=> PPi + Lipoyl-AMP in the cytosol. ATP:lipoate adenylyltransferase (EC 2.7.7.63), encoded by BD_RS11440.

superoxide radicals degradation
- 2 H+ + 2 O2- => O2 + H2O2 in the cytosol. Superoxide:superoxide oxidoreductase (EC 1.15.1.1), encoded by (BD_RS16540 and BD_RS11020) or (BD_RS06365 and BD_RS01370).

superpathway of chorismate metabolism
- H2O + GTP => Formate + H+ + 7,8-Dihydroneopterin 3'-triphosphate in the cytosol. GTP 7,8-8,9-dihydrolase (EC 3.5.4.16), encoded by folE [BD_RS11515] or folE2 [BD_RS11190].
- 1-4-Dihydroxy-2-naphthoate + Farnesylfarnesylgeraniol => CO2 + PPi + 2-Demethylmenaquinol 8 in the cytosol. 1,4-dihydroxy-2-naphthoate octaprenyltransferase (EC 2.5.1.74), no gene assigned.

Citric Acid Cycle
- Fumarate + Menaquinol 8 <=> Succinate + Menaquinone 8 in the cytosol. fumarate reductase (EC 1.3.99.1), encoded by BD_RS00115 or (BD_RS00115 and BD_RS00120).
- Fumarate + 2-Demethylmenaquinol 8 <=> Succinate + 2-Demethylmenaquinone 8 in the cytosol. fumarate reductase (EC 1.3.99.1), encoded by BD_RS00115 or (BD_RS00115 and BD_RS00120).

Polyketide sugar unit biosynthesis
- 2-Oxoglutarate + dTDP-4-amino-4,6-dideoxy-D-glucose <=> L-Glutamate + dTDP-4-oxo-6-deoxy-D-glucose in the cytosol. dTDP-4-amino-4,6-dideoxy-D-glucose:2-oxoglutarate aminotransferase (EC 2.6.1.33), encoded by rffA [BD_RS08510].

Oxidoreduction of electron transfer metabolites
- NADH [cytosol] + 4.5 H+ [cytosol] + Ubiquinone-8 [cytosol] <=> NAD [cytosol] + 3.5 H+ [extracellular space] + Ubiquinol-8 [cytosol]. NADH dehydrogenase (ubiquinone-8 & 3.5 protons) (EC 1.6.5.3), encoded by BD_RS14120 and BD_RS17790 and BD_RS17785 and BD_RS17815 and BD_RS14115 and nuoL [BD_RS17795] and BD_RS14130 and BD_RS17810 and BD_RS14140 and BD_RS14135 and BD_RS17805 and nuoK [BD_RS17800] and nuoF [BD_RS14125].

rubber biosynthesis
- Isopentenyldiphosphate + Farnesyldiphosphate => PPi + H+ + trans,trans,cis-Geranylgeranyl diphosphate in the cytosol. Farnesyl diphosphate:Isopentenyl diphosphate farnesyl cistransferase (EC 2.5.1.-), encoded by BD_RS17305.

Lipid A-core biosynthesis (E. coli K-12)
- 3 H+ + kdo2-lipid a + ADP-L-glycero-D-manno-heptose => ADP + heptosyl-kdo2-lipidA in the cytosol. heptosyltransferase I (LPS core synthesis) (EC 2.4.-.-), no gene assigned.
- ADP-L-glycero-D-manno-heptose + heptosyl-kdo2-lipidA <=> ADP + heptosyl-heptosyl-kdo2-lipidA in the cytosol. heptosyltransferase II (LPS core synthesis) (EC 2.-.-.-), encoded by BD_RS06815 and BD_RS03160 and BD_RS10825.

Alanine and Aspartate Metabolism
- H2O + FAD + H+ + D-Alanine <=> NH3 + Pyruvate + FADH2 in the cytosol. D-Amino acid dehydrogenase (EC 1.4.99.1), encoded by BD_RS01500.

Valine, leucine and isoleucine biosynthesis
- H2O + NAD + L-Isoleucine <=> NADH + NH3 + H+ + 3MOP in the cytosol. L-Isoleucine:NAD+ oxidoreductase(deaminating) (EC 1.4.1.9), encoded by BD_RS09250.

Fructose and mannose metabolism
- D-mannose-6-phosphate <=> D-Mannose1-phosphate in the cytosol. D-Mannose 6-phosphate 1,6-phosphomutase (EC 5.4.2.8), encoded by BD_RS00070.
- GDP + D-Mannose1-phosphate <=> Phosphate + GDP-mannose in the cytosol. GDP:D-mannose-1-phosphate guanylyltransferase (EC 2.7.7.22), encoded by BD_RS13465.

ATP biosynthesis
- ADP [cytosol] + Phosphate [cytosol] + 4 H+ [extracellular space] <=> H2O [cytosol] + ATP [cytosol] + 3 H+ [cytosol]. F(1)-ATPase (EC 3.6.3.14, 7.1.2.2), encoded by atpC [BD_RS17835] and atpD [BD_RS17840] and BD_RS00040 and atpA [BD_RS17850] and atpH [BD_RS17855] and atpG [BD_RS17845].

D-Alanine metabolism
- L-Alanine <=> D-Alanine in the cytosol. alanine racemase (EC 5.1.1.1), encoded by alr [BD_RS14305].
- ATP + 2 D-Alanine => ADP + Phosphate + H+ + Ala-Ala in the cytosol. D-AlanineD-Alanine ligase (ADP-forming) (EC 6.3.2.4), no gene assigned.

Butanoate metabolism
- ATP + CoA + Acetoacetate => PPi + AMP + H+ + Acetoacetyl-CoA in the cytosol. Acetoacetate:CoA ligase (AMP-forming) (EC 6.2.1.16), encoded by BD_RS01290 and BD_RS14425 and BD_RS08220.

Tyrosine metabolism
- H+ + L-Tyrosine => CO2 + Tyramine in the cytosol. L-tyrosine carboxy-lyase (tyramine-forming) (EC 4.1.1.25, 4.1.1.28), encoded by BD_RS12090.

aerobic respiration I (cytochrome c)
- NADH + H+ + Ubiquinone-8 => NAD + Ubiquinol-8 in the cytosol. dihydronicotinamide adenine dinucleotide-coenzyme Q reductase (EC 1.6.5.2, 1.6.5.3, 1.6.5.9), encoded by BD_RS01555.
- Succinate + Ubiquinone-8 <=> Fumarate + Ubiquinol-8 in the cytosol. fumarate reductase complex (i.e. FRD, involved in anaerobic respiration, repressed in aerobic respiration) (EC 1.3.5.1, 1.3.99.1), encoded by BD_RS00115 or (BD_RS00115 and BD_RS00120).

Synthesis and degradation of ketone bodies
- HMG-CoA <=> Acetyl-CoA + Acetoacetate in the cytosol. (S)-3-hydroxy-3-methylglutaryl-CoA acetoacetate-lyase (acetyl-CoA-forming) (EC 4.1.3.4), encoded by BD_RS16365.
- Succinyl-CoA + Acetoacetate <=> Succinate + Acetoacetyl-CoA in the cytosol. succinyl-CoA:acetoacetate CoA-transferase (EC 2.8.3.5), encoded by BD_RS09575 or BD_RS09570.

ophiobolin F biosynthesis
- Isopentenyldiphosphate + Geranylgeranyl diphosphate => PPi + H+ + pendp in the cytosol. geranylgeranyl-diphosphate:isopentenyl-diphosphate transtransferase (EC 2.5.1.81), encoded by BD_RS02540.

Quinone Biosynthesis
- Isopentenyldiphosphate + pendp => PPi + H+ + all-trans-Hexaprenyl diphosphate in the cytosol. PPTT (EC 2.5.1.-, 2.5.1.33), encoded by BD_RS02540.

Selenocompound metabolism
- H2O + ATP + Selenide <=> Phosphate + AMP + 2 H+ + Selenophosphate in the cytosol. ATP:selenide, water phosphotransferase (EC 2.7.9.3), encoded by selD [BD_RS11740].

Transport, extracellular
- Phosphate [extracellular space] + 3 Na+ [extracellular space] <=> Phosphate [cytosol] + 3 Na+ [cytosol]. phosphate transport in/out via three Na+ symporter (EC 2.A.58.-.-), encoded by BD_RS10145.
- Ca2+ [extracellular space] + H+ [cytosol] => Ca2+ [cytosol] + H+ [extracellular space]. calcium transport in/out via proton antiporter (EC 2.A.19.-.-), no gene assigned.

long-chain fatty acid activation
- ATP + CoA + ocdca => PPi + AMP + H+ + strcoa in the cytosol. acyl-coenzyme A ligase (EC 6.2.1.3), encoded by BD_RS01290 and BD_RS14425 and BD_RS08220.
- ATP + CoA + Myristic acid => PPi + AMP + H+ + Myristoyl-CoA in the cytosol. acyl-coenzyme A ligase (EC 6.2.1.3), encoded by BD_RS01290 and BD_RS14425 and BD_RS08220.

Valine, leucine, and isoleucine metabolism
- NAD + 3-Hydroxyisobutyrate <=> NADH + H+ + 3-Oxo-2-methylpropanoate in the cytosol. 3-Hydroxy-2-methylpropanoate:NAD+ oxidoreductase (EC 1.1.1.31), encoded by BD_RS08370.

Carbon fixation pathways in prokaryotes
- Fumarate + FADH2 => FAD + Succinate + H+ in the cytosol. Succinate:(acceptor) oxidoreductase (EC 1.3.99.1), encoded by BD_RS00115 and BD_RS00120.

superpathway of cytosolic glycolysis (plants), pyruvate dehydrogenase and TCA cycle
- NAD + CoA + 2-Oxoglutarate <=> NADH + CO2 + Succinyl-CoA in the cytosol. 2-Oxoglutarate dehydrogenase complex (EC 1.2.1.M9, 1.2.4.2, 1.8.1.4), encoded by BD_RS12490 or lpdA [BD_RS12500] or odhB [BD_RS12495].

Styrene degradation
- H2O + Acrylamide => NH3 + Acrylate in the cytosol. AMID5 (EC 3.5.1.4), encoded by BD_RS04360.

Nucleotide Metabolism
- AMP + Triphosphate <=> ADP + PPi in the cytosol. adenylate kinase (Inorganic triphosphate), encoded by BD_RS13525.

superpathway of histidine, purine, and pyrimidine biosynthesis
- S-Dihydroorotate + Ubiquinone-8 => Orotate + Ubiquinol-8 in the cytosol. (S)-dihydroorotate:quinone oxidoreductase (EC 1.3.3.1, 1.3.5.2), encoded by BD_RS03285.

Transport, Outer Membrane Porin
- K+ [extracellular space] <=> K+ [cytosol]. Potassium uptake (EC 1.A.1.-.-), encoded by BD_RS12885.

sedoheptulose bisphosphate bypass
- ATP + Sedoheptulose7-phosphate <=> ADP + H+ + Sedoheptulose 1,7-bisphosphate in the cytosol. ATP:Sedoheptulose 7-phosphate 1-phosphotransferase (EC 2.7.1.11), encoded by pfkA [BD_RS15470].

Fatty acid activation
- ATP + CoA + octadecenoate => PPi + AMP + Octadecenoyl-CoA in the cytosol. fatty-acid--CoA ligase (octadecenoate), encoded by BD_RS01290 and BD_RS14425 and BD_RS08220.

Toluene degradation
- H2O + NADP + p-Hydroxybenzaldehyde => NADPH + 2 H+ + 4-Hydroxybenzoate in the cytosol. 4-Hydroxybenzaldehyde:NADP+ oxidoreductase (EC 1.2.1.7), no gene assigned.

Threonine and Lysine Metabolism
- NADPH + NH3 + 2 H+ + tetrahydrodipicolinate => NADP + meso-2,6-Diaminopimelate in the cytosol. diaminopimelate dehydrogenase, no gene assigned.

superpathway of (Kdo)2-lipid A biosynthesis
- D-Ribulose5-phosphate => D-Arabinose5-phosphate in the cytosol. D-arabinose-5-phosphate aldose-ketose-isomerase (EC 5.3.1.13), no gene assigned.

L-lysine biosynthesis I
- Pyruvate + L-Aspartate4-semialdehyde => 2 H2O + H+ + Dihydrodipicolinate in the cytosol. L-Aspartate-4-semialdehyde hydro-lyase (adding pyruvate and cyclizing) (EC 4.2.1.52), no gene assigned.

Lipids
- 12 NADPH + Acetyl-CoA + 17 H+ + 6 Malonyl-CoA => 5 H2O + 12 NADP + 7 CoA + 6 CO2 + Myristic acid in the cytosol. b-ketoacyl synthetase (n-C14:0), no gene assigned.

Fatty acid synthesis
- 15 NADPH + Acetyl-CoA + 22 H+ + 8 Malonyl-CoA => 7 H2O + 15 NADP + 9 CoA + 8 CO2 + octadecenoate in the cytosol. b-ketoacyl synthetase (n-C18:1), no gene assigned.

oxalate biosynthesis
- H2O + Oxaloacetate => Acetate + H+ + Oxalate in the cytosol. Oxaloacetate acetylhydrolase (EC 3.7.1.1), no gene assigned.